One subsystem of Model Exported from COBRA Toolbox (hongzhonglu/yeast_GEM_multi_omics_analysis), a genome-scale metabolic model of Saccharomyces cerevisiae S288C: 6 reactions and 2 genes.

reaction | equation | compartment | EC | gene rule | PMID
catalase | 2 hydrogen peroxide => 2 H2O + oxygen | cytoplasm | - | CTT1 | -
2-phosphoglycolate phosphohydrolase | H2O + 2-phosphoglycolate => phosphate + glycolate | cytoplasm | - | - | -
Glycolate:NAD+ oxidoreductase | NAD + glycolate <=> glyoxylate + H+ + NADH | cytoplasm | - | GOR1 | -
3-oxalomalate glyoxylate-lyase (oxaloacetate-forming) | 3-oxalomalate(3-) <=> glyoxylate + oxaloacetate | cytoplasm | - | - | -
seed:rxn00681 | CoA + H+ + 2-hydroxyglutarate <=> glyoxylate + H2O + propionyl-CoA | cytoplasm | - | - | -
malate/beta-methylmalate synthase | glyoxylate + H2O + propionyl-CoA => CoA + H+ + (2R,3S)-3-methylmalate | cytoplasm | - | - | -

Genes: CTT1, GOR1

Subsystem: Glyoxylate and dicarboxylate metabolism